Chloroalkane and chloroalkene degradation in Nitrobacter winogradskyi (strain Nb-255 / ATCC 25391)
Subsystem of Path2Models BMID000000141943, a genome-scale metabolic model of Nitrobacter winogradskyi (strain Nb-255 / ATCC 25391). It holds 7 reactions and 4 genes.
The model assigns no subsystems; reactions are grouped by the KEGG pathway of their KEGG reaction, so a group may be only a fragment of its pathway. Arrows are two-way because the pipeline did not curate directions.

- H2O + trans-3-Chloroallyl aldehyde <=> 2 H(+) + 3-chloroacrylate in the intracellular. R05237 (EC 1.2.1.3), encoded by Nwi_2515. KEGG R05237.
- H2O + cis-3-Chloroallyl aldehyde <=> 2 H(+) + cis-3-Chloroacrylic acid in the intracellular. R05238 (EC 1.2.1.3), encoded by Nwi_2515. KEGG R05238.
- H(+) + NADH(2-) + trans-3-Chloroallyl aldehyde <=> 3-chloroprop-2-en-1-ol + NAD(+) in the intracellular. trans-3-Chloro-2-propene-1-ol:NAD+ oxidoreductase (EC 1.1.1.1), encoded by Nwi_1739. KEGG R05233.
- H(+) + NADH(2-) + cis-3-Chloroallyl aldehyde <=> cis-3-chloroprop-2-en-1-ol + NAD(+) in the intracellular. cis-3-chloro-2-propene-1-ol:NAD+ oxidoreductase (EC 1.1.1.1), encoded by Nwi_1739. KEGG R05234.
- 2 H(+) + NADH(2-) + chloroacetate <=> chloroacetaldehyde + H2O + NAD(+) in the intracellular. Chloroacetaldehyde:NAD+ oxidoreductase (EC 1.2.1.-, 1.2.1.3), encoded by Nwi_2515. KEGG R05286.
- 4 H(+) + 3 Cl(-) + glyoxylate + NAD(+) <=> H(+) + NADH(2-) + trichloroethene + H2O + dioxygen in the intracellular. toluene dioxygenase (EC 1.14.12.11), encoded by Nwi_0719 or Nwi_2287. KEGG R09151.
- 5 H(+) + 2 formate + 3 Cl(-) + NAD(+) <=> H(+) + NADH(2-) + trichloroethene + 2 H2O + dioxygen in the intracellular. toluene dioxygenase (EC 1.14.12.11), encoded by Nwi_0719 or Nwi_2287. KEGG R09152.

Genes: Nwi_1739, Nwi_2515, Nwi_0719, Nwi_2287